Gut microbiome atlas model msp_0331: Exchange and demand reactions
Organism: Oscillibacter sp. KLE 1728 & KLE 1745 & sp. PEA192 / Oscillospiraceae VE202-24 (metagenomic species pangenome msp_0331)
137 reactions.

Boundary reactions, boundary, both ways: Cl-; Cu2+; Mg; Ca2+; H2O; H2; Fe2+; fe3; L-Alanine; L-Arginine; L-Asparagine; L-Aspartate; L-Cysteine; L-Glutamate; L-Glutamine; L-Histidine; L-Isoleucine; L-Leucine; L-Lysine; L-Methionine; L-Phenylalanine; L-Threonine; L-Tryptophan; L-Tyrosine; L-Valine; Glycine; L-Proline; Mn2+; Co2+; Folate; H+; Zn2+; L-Serine.
Boundary reactions, boundary, enters the system: Sulfate; Nitrite; Phosphate; D-Glucose; Adenosine; AMP; Deoxyadenosine; Deoxycytidine; D-Ribose; Heme; HYXN; Inosine; LACT; L-Arabinose; Maltose; Niacin; Pyridoxal; Riboflavin; Sucrose; Thyminose; Uracil; Uridine; PAN; D-Fructose; D-Mannose; beta D-Galactose; Starch; Melibiose.
Boundary reactions, boundary, leaves the system: NH3; Biomass; Butyrate; D-Lactate; Ethanol; Formate; L-Lactate; Propionate; CO2; Acetate; Succinate; (S,S)-2,3-Butanediol; H2S; Acetaldehyde; Choline; Acetoacetate; Formaldehyde; Fumarate; indol; Isovaleric acid.
Boundary reactions, boundary, closed by default: O2; Amylotriose; BIOT; Cytidine; Cytosine; D-Alanine; Deoxyguanosine; Deoxyinosine; Deoxyuridine; D-Serine; GLUM; Glycerol; GSH; Guanine; Homocysteine; L-Inositol; Ornithine; PPi; XAN; (R)-3-Hydroxybutanoate; 5'-Deoxyadenosine; Calomide; Carnosine; Cbl; Citrate; Cys-Gly; Glycolaldehyde; Maltohexaose; Methanol; N-Acetyl-D-glucosamine; PM; Putrescine; Sorbitol; Spermidine; Taurine; Thiamin; TRHL; Tyramine; Oxidized glutathione; Adenine; Nicotinamide; D-Glutamate; N-Acetyl-D-mannosamine; Siroheme; Menaquinone 7; 2-Demethylmenaquinone 8; Menaquinone 8; Ubiquinone-8; Neu5Ac; Nicotinamide ribonucleotide; 1,2-Diacyl-sn-glycerol dioctadecanoyl; Arabinan; Amylose; Melitose; H2O2; Sulfite.